1262888.0 (lanl/friendlyNets): Pentose phosphate pathway
Organism: Eubacterium sp. CAG:274
9 reactions and 9 genes.
The model file names no subsystems; reactions are grouped by the subsystem or pathway that their identifiers have in BiGG, VMH, KEGG or MetaCyc, so a group may be only a fragment of its pathway.

1. ATP:2-dehydro-3-deoxy-D-gluconate 6-phosphotransferase (rxn01123_c0), EC 2.7.1.178, 2.7.1.45
   ATP + 2-keto-3-deoxygluconate -> ADP + H+ + 2-Keto-3-deoxy-6-phosphogluconate  (cytosol)
   Genes: CDC18447.1 or CDC21189.1

2. 2-dehydro-3-deoxy-D-gluconate-6-phosphate D-glyceraldehyde-3-phosphate-lyase (rxn03884_c0), EC 4.1.2.-, 4.1.2.14
   2-Keto-3-deoxy-6-phosphogluconate <-> Pyruvate + Glyceraldehyde3-phosphate  (cytosol)
   Genes: CDC20500.1

3. 2-deoxy-D-ribose-5-phosphate acetaldehyde-lyase (D-glyceraldehyde-3-phosphate-forming) (rxn00784_c0), EC 4.1.2.4
   deoxyribose-5-phosphate <-> Acetaldehyde + Glyceraldehyde3-phosphate  (cytosol)
   Genes: CDC18862.1

4. Sedoheptulose-7-phosphate:D-glyceraldehyde-3-phosphate glycolaldehyde transferase (rxn01200_c0), EC 2.2.1.1
   Sedoheptulose7-phosphate + Glyceraldehyde3-phosphate <-> ribose-5-phosphate + D-Xylulose5-phosphate  (cytosol)
   Genes: CDC20774.1

5. D-ribose-5-phosphate aldose-ketose-isomerase (rxn00777_c0), EC 5.3.1.6
   ribose-5-phosphate <-> D-Ribulose5-phosphate  (cytosol)
   Genes: CDC19927.1

6. D-Ribulose-5-phosphate 3-epimerase (rxn01116_c0), EC 5.1.3.1
   D-Ribulose5-phosphate <-> D-Xylulose5-phosphate  (cytosol)
   Genes: CDC21536.1

7. ATP:D-ribose-5-phosphate diphosphotransferase (rxn00770_c0), EC 2.7.6.1
   ATP + ribose-5-phosphate <-> AMP + H+ + PRPP  (cytosol)
   Genes: CDC19388.1

8. D-Ribose 1,5-phosphomutase (rxn00778_c0), EC 5.4.2.2, 5.4.2.7
   Ribose 1-phosphate <-> ribose-5-phosphate  (cytosol)
   Genes: CDC19934.1

9. 2-Deoxy-D-ribose 1-phosphate 1,5-phosphomutase (rxn01986_c0), EC 5.4.2.7
   deoxyribose-1-phosphate <-> deoxyribose-5-phosphate  (cytosol)
   Genes: CDC19934.1

Genes: CDC20500.1, CDC19927.1, CDC18447.1, CDC21189.1, CDC21536.1, CDC19934.1, CDC18862.1, CDC19388.1, CDC20774.1